Cardiolipin Biosynthesis CL(a-13:0/i-14:0/i-22:0/i-15:0)[rac] (SMP0500409)

Organism: Mus musculus
Category: Metabolite Pathway / Metabolic

Description
Cardiolipin (CL) is an important component of the inner mitochondrial membrane where it constitutes about 20% of the total lipid composition. It is essential for the optimal function of numerous enzymes that are involved in mitochondrial energy metabolism (Wikipedia). Cardiolipin biosynthesis occurs mainly in the mitochondria, but there also exists an alternative synthesis route for CDP-diacylglycerol that takes place in the endoplasmic reticulum. This second route may supplement this pathway. All membrane-localized enzymes are coloured dark green in the image. First, dihydroxyacetone phosphate (or glycerone phosphate) from glycolysis is used by the cytosolic enzyme glycerol-3-phosphate dehydrogenase [NAD(+)] to synthesize sn-glycerol 3-phosphate. Second, the mitochondrial outer membrane enzyme glycerol-3-phosphate acyltransferase esterifies an acyl-group to the sn-1 position of sn-glycerol 3-phosphate to form 1-acyl-sn-glycerol 3-phosphate (lysophosphatidic acid or LPA). Third, the enzyme 1-acyl-sn-glycerol-3-phosphate acyltransferase converts LPA into phosphatidic acid (PA or 1,2-diacyl-sn-glycerol 3-phosphate) by esterifying an acyl-group to the sn-2 position of the glycerol backbone. PA is then transferred to the inner mitochondrial membrane to continue cardiolipin synthesis. Fourth, magnesium-dependent phosphatidate cytidylyltransferase catalyzes the conversion of PA into CDP-diacylglycerol. Fifth, CDP-diacylglycerol--glycerol-3-phosphate 3-phosphatidyltransferase synthesizes phosphatidylglycerophosphate (PGP). Sixth, phosphatidylglycerophosphatase and protein-tyrosine phosphatase dephosphorylates PGP to form phosphatidylglycerol (PG). Last, cardiolipin synthase catalyzes the synthesis of cardiolipin by transferring a phosphatidyl group from a second CDP-diacylglycerol to PG. It requires a divalent metal cation cofactor.

Reactions among these elements
1. Dihydroxyacetone phosphate + NADH => Glycerol 3-phosphate + NAD; enzyme: Glycerol-3-phosphate dehydrogenase [NAD(+)], cytoplasmic (Gpd1)
2. Anteisotridecanoyl-CoA + Glycerol 3-phosphate => Coenzyme A + LysoPA(a-13:0/0:0); enzyme: Glycerol-3-phosphate acyltransferase
3. LysoPA(a-13:0/0:0) + Isotetradecanoyl-CoA => PA(a-13:0/i-14:0) + Coenzyme A; enzyme: 1-Acyl-sn-glycerol-3-phosphate acyltransferase epsilon
4. Cytidine triphosphate + PA(a-13:0/i-14:0) => Pyrophosphate + CDP-DG(a-13:0/i-14:0); enzyme: Phosphatidate cytidylyltransferase 2
5. CDP-DG(a-13:0/i-14:0) + Glycerol 3-phosphate => PGP(a-13:0/i-14:0) + Cytidine monophosphate; enzyme: CDP-diacylglycerol--glycerol-3-phosphate 3-phosphatidyltransferase, mitochondrial

Proteins
Glycerol-3-phosphate dehydrogenase [NAD(+)], cytoplasmic (Gpd1, P13707); Glycerol-3-phosphate dehydrogenase [NAD(+)], cytoplasmic (Gpd1, Q5DTS5); 1-Acyl-sn-glycerol-3-phosphate acyltransferase epsilon (Agpat5, Q9D1E8); 1-acyl-sn-glycerol-3-phosphate acyltransferase epsilon (Agpat5, Q8CGN6); Phosphatidate cytidylyltransferase 2 (Cds2, Q99L43); Phosphatidate cytidylyltransferase 2 (Cds2, Q6NSU1); CDP-diacylglycerol--glycerol-3-phosphate 3-phosphatidyltransferase, mitochondrial (Pgs1, Q8BHF7); CDP-diacylglycerol--glycerol-3-phosphate 3-phosphatidyltransferase, mitochondrial (Pgs1, Q8R4R7); Phosphatidylglycerophosphatase and protein-tyrosine phosphatase 1 (Ptpmt1, Q66GT5); Phosphatidylglycerophosphatase and protein-tyrosine phosphatase 1 (Ptpmt1, Q9D622); Glycerol-3-phosphate acyltransferase; Cardiolipin synthase

Genes in the diagram
Gpam, Crls1

Metabolites
Anteisotridecanoyl-CoA; CDP-DG(a-13:0/i-14:0); CDP-DG(i-22:0/i-15:0); Coenzyme A; Cytidine monophosphate; Cytidine triphosphate; Dihydroxyacetone phosphate; Glycerol 3-phosphate; Hydrogen Ion; Isotetradecanoyl-CoA; LysoPA(a-13:0/0:0); NAD; NADH; PA(a-13:0/i-14:0); PG(16:0/16:0); PGP(a-13:0/i-14:0); Phosphate; Pyrophosphate; Water

References
PMID 3027100, PMID 3755721, PMID 3015943, PMID 1721057, PMID 16682971, PMID 16141072